One subsystem of EMBL GEMs Mycobacterium avium subsp avium Env 77, a genome-scale metabolic model of Mycobacterium avium subsp avium Env 77: 14 reactions and 12 genes.
The model file names no subsystems; reactions are grouped by the subsystem or pathway that their identifiers have in BiGG, VMH, KEGG or MetaCyc, so a group may be only a fragment of its pathway.

reaction | equation | compartment | EC | gene rule | PMID
Acetolactate synthase | H+ + 2 Pyruvate -> (S)-2-Acetolactate + CO2 | cytosol | 2.2.1.6 | (WP_019735847.1 and WP_019735848.1) or (WP_019735848.1 and WP_019735952.1) | -
Dihydroxy-acid dehydratase (2,3-dihydroxy-3-methylbutanoate) | (R)-2,3-Dihydroxy-3-methylbutanoate -> 3-Methyl-2-oxobutanoate + H2O | cytosol | 4.2.1.9 | WP_019737784.1 or WP_085990272.1 | -
2-isopropylmalate synthase | 3-Methyl-2-oxobutanoate + Acetyl-CoA + H2O -> 3-Carboxy-3-hydroxy-4-methylpentanoate + Coenzyme A + H+ | cytosol | 2.3.3.13 | WP_019736921.1 | -
2-isopropylmalate hydratase | 2-Isopropylmaleate + H2O <-> 3-Carboxy-3-hydroxy-4-methylpentanoate | cytosol | 4.2.1.33 | WP_019735337.1 and WP_029248836.1 | -
Valine transaminase | 2-Oxoglutarate + L-Valine <-> 3-Methyl-2-oxobutanoate + L-Glutamate | cytosol | 2.6.1.6 | WP_019738358.1 | -
Isoleucine transaminase | 2-Oxoglutarate + L-Isoleucine <-> (S)-3-Methyl-2-oxopentanoate + L-Glutamate | cytosol | 2.6.1.42 | WP_019738358.1 | -
Leucine transaminase | 2-Oxoglutarate + L-Leucine <-> 4-Methyl-2-oxopentanoate + L-Glutamate | cytosol | 2.6.1.67 | WP_019738358.1 | -
3-isopropylmalate dehydrogenase | 3-Carboxy-2-hydroxy-4-methylpentanoate + Nicotinamide adenine dinucleotide -> 3-Carboxy-4-methyl-2-oxopentanoate + H+ + Nicotinamide adenine dinucleotide - reduced | cytosol | 1.1.1.85 | WP_019736232.1 | -
2-Oxo-4-methyl-3-carboxypentanoate decarboxylation | 3-Carboxy-4-methyl-2-oxopentanoate + H+ -> 4-Methyl-2-oxopentanoate + CO2 | cytosol | 1.1.1.85 | none (spontaneous) | -
3-isopropylmalate dehydratase | 3-Carboxy-2-hydroxy-4-methylpentanoate <-> 2-Isopropylmaleate + H2O | cytosol | 4.2.1.33 | WP_019735337.1 and WP_029248836.1 | -
L-threonine deaminase | L-Threonine -> 2-Oxobutanoate + Ammonium | cytosol | 4.3.1.19 | WP_019738192.1 | -
2-aceto-2-hydroxybutanoate synthase | 2-Oxobutanoate + H+ + Pyruvate -> (S)-2-Aceto-2-hydroxybutanoate + CO2 | cytosol | 2.2.1.6 | - | -
Ketol-acid reductoisomerase (2-Acetolactate) | (S)-2-Aceto-2-hydroxybutanoate + H+ + Nicotinamide adenine dinucleotide phosphate - reduced <-> (R)-2,3-Dihydroxy-3-methylpentanoate + Nicotinamide adenine dinucleotide phosphate | cytosol | 1.1.1.86 | WP_043335603.1 | -
Dihydroxy-acid dehydratase (2,3-dihydroxy-3-methylpentanoate) | (R)-2,3-Dihydroxy-3-methylpentanoate -> (S)-3-Methyl-2-oxopentanoate + H2O | cytosol | 4.2.1.9 | WP_019737784.1 | -

Subsystem: Valine, leucine, and isoleucine metabolism